# Chloroalkane and chloroalkene degradation - Klebsiella sp. M5al
KEGG pathway klm00625
Organism: Klebsiella sp. M5al (Prokaryotes > Bacteria > Enterobacteria > Klebsiella)
Genes are placed on KEGG's reference pathway by orthology. The organism may not use every step.
Only part of this genome's gene assignments is listed here.
Class: Metabolism > Xenobiotics biodegradation and metabolism

Reactions
trans-3-Chloro-2-propene-1-ol => trans-3-Chloroallyl aldehyde. trans-3-Chloro-2-propene-1-ol + NAD+ <=> trans-3-Chloroallyl aldehyde + NADH + H+ (R05233, EC 1.1.1.1). Catalysed by S-(hydroxymethyl)glutathione dehydrogenase / alcohol dehydrogenase: BWI76_13260; acetaldehyde dehydrogenase / alcohol dehydrogenase: BWI76_17250; alcohol dehydrogenase, propanol-preferring: BWI76_13800.
cis-3-Chloro-2-propene-1-ol => cis-3-Chloroallyl aldehyde. cis-3-Chloro-2-propene-1-ol + NAD+ <=> cis-3-Chloroallyl aldehyde + NADH + H+ (R05234, EC 1.1.1.1). Catalysed by S-(hydroxymethyl)glutathione dehydrogenase / alcohol dehydrogenase: BWI76_13260; acetaldehyde dehydrogenase / alcohol dehydrogenase: BWI76_17250; alcohol dehydrogenase, propanol-preferring: BWI76_13800.
Acetylene => Ethylene. Acetylene + Reduced ferredoxin + 2 H+ + ATP + H2O <=> Ethylene + Oxidized ferredoxin + ADP + Orthophosphate (R05496, EC 1.18.6.1). Catalysed by nitrogenase molybdenum-iron protein alpha chain: BWI76_18815; nitrogenase molybdenum-iron protein beta chain: BWI76_18820.
